# De Novo Triacylglycerol Biosynthesis TG(20:3(5Z,8Z,11Z)/16:1(9Z)/22:5(7Z,10Z,13Z,16Z,19Z)) (SMP0172017, PW173686)

Organism: Rattus norvegicus
Category: Metabolite Pathway / Metabolic
Propagated by homology from SMP0023127

## Summary
A triglyceride (TG, triacylglycerol, TAG, or triacylglyceride) is an ester derived from glycerol and three fatty acids. Triglycerides are the main constituents of body fat in humans and other animals, as well as vegetable fat. They are also present in the blood to enable the bidirectional transference of adipose fat and blood glucose from the liver, and are a major component of human skin oils. (Wikipedia) De novo biosynthesis of triglycerides is also known as the phosphatidic acid pathway, and it is mainly associated with the liver and adipose tissue. All membrane-localized enzymes are coloured dark green in the image. First, dihydroxyacetone phosphate (or glycerone phosphate) from glycolysis is used by the cytosolic enzyme glycerol-3-phosphate dehydrogenase [NAD(+)] to synthesize sn-glycerol 3-phosphate. Second, the mitochondrial outer membrane enzyme glycerol-3-phosphate acyltransferase esterifies an acyl-group to the sn-1 position of sn-glycerol 3-phosphate to form 1-acyl-sn-glycerol 3-phosphate (lysophosphatidic acid or LPA). The next three steps are localized to the endoplasmic reticulum membrane. The enzyme 1-acyl-sn-glycerol-3-phosphate acyltransferase converts LPA into phosphatidic acid (1,2-diacyl-sn-glycerol 3-phosphate) by esterifying an acyl-group to the sn-2 position of the glycerol backbone. Next, magnesium-dependent phosphatidate phosphatase catalyzes the conversion of phosphatidic acid into diacylglycerol. Last, the enzyme diacylglycerol O-acyltransferase synthesizes triacylglycerol from diacylglycerol and a fatty acyl-CoA.

## Proteins
Glycerol-3-phosphate dehydrogenase [NAD(+)], cytoplasmic (Gpd1, Q5I0F4)

## Metabolites
Clupanodonoyl-CoA; Coenzyme A; DG(20:3(5Z,8Z,11Z)/16:1(9Z)/0:0); Dihydroxyacetone phosphate; Glycerol 3-phosphate; Hydrogen Ion; LysoPA(20:3(5Z,8Z,11Z)/0:0); Meadoyl-CoA; NAD; NADH; PA(20:3(5Z,8Z,11Z)/16:1(9Z)); Palmitoleyl-CoA; Phosphate; TG(20:3(5Z,8Z,11Z)/16:1(9Z)/22:5(7Z,10Z,13Z,16Z,19Z)); Water

## Reactions among these elements
1. Dihydroxyacetone phosphate + NADH => Glycerol 3-phosphate + NAD; catalysed by Glycerol-3-phosphate dehydrogenase [NAD(+)], cytoplasmic
2. Meadoyl-CoA + Glycerol 3-phosphate => Coenzyme A + LysoPA(20:3(5Z,8Z,11Z)/0:0); catalysed by Glycerol-3-phosphate acyltransferase (Gpat2)
3. LysoPA(20:3(5Z,8Z,11Z)/0:0) + Palmitoleyl-CoA => Coenzyme A + PA(20:3(5Z,8Z,11Z)/16:1(9Z)); catalysed by 1-Acyl-sn-glycerol-3-phosphate acyltransferase
4. PA(20:3(5Z,8Z,11Z)/16:1(9Z)) + Water => DG(20:3(5Z,8Z,11Z)/16:1(9Z)/0:0) + Phosphate; catalysed by Phosphatidate phosphatase
5. DG(20:3(5Z,8Z,11Z)/16:1(9Z)/0:0) + Clupanodonoyl-CoA => TG(20:3(5Z,8Z,11Z)/16:1(9Z)/22:5(7Z,10Z,13Z,16Z,19Z)) + Coenzyme A; catalysed by Diacylglycerol O-acyltransferase

## References
PMID 15057822, PMID 22673903